One subsystem of AGORA2 Prevotella intermedia ATCC 25611, a genome-scale metabolic model of Prevotella intermedia ATCC 25611, version 2.01: 8 reactions and 9 genes.
Reactions are grouped by the subsystem they have in other AGORA2 strains.

1. Acetoacetyl Coenzyme A:Acetate Coa-Transferase, EC 6.2.1.16
   Acetoacetate + ATP + Coenzyme A -> Acetoacetyl-CoA + AMP + Diphosphate  (cytoplasm)
   Genes: (g.207239.CDS.573 or g.207239.CDS.575 or g.207239.CDS.1430) and unknown gene
   Rhea 16120; KEGG R01357; MetaNetX MNXR95136

2. 2-Methylisocitrate Dehydratase, EC 4.2.1.99
   (Z)-but-2-ene-1,2,3-tricarboxylate + Water <-> (2S,3R)-3-hydroxybutane-1,2,3-tricarboxylate  (cytoplasm)
   Genes: g.207239.CDS.143
   MetaNetX MNXR3548

3. 3-Oxopropanoate:NADP+ oxidoreductase (decarboxylating, CoA-acetylating)
   Coenzyme A + 3-oxopropanoate + Nicotinamide adenine dinucleotide phosphate <-> proton + Malonyl-CoA + Nicotinamide adenine dinucleotide phosphate - reduced  (cytoplasm)
   Genes: g.207239.CDS.526
   MetaNetX MNXR8994

4. Malonyl CoA pyruvate carboxytransferase
   Malonyl-CoA + Pyruvate <-> Acetyl-CoA + Oxaloacetate  (cytoplasm)
   Genes: g.207239.CDS.71
   MetaNetX MNXR14578

5. S 2 Methyl 3 oxopropanoyl CoA pyruvate carboxyltransferase
   (S)-methylmalonyl-CoA(5-) + Pyruvate <-> Oxaloacetate + Propanoyl-CoA  (cytoplasm)
   Genes: g.207239.CDS.71
   MetaNetX MNXR84576

6. Phosphate acetyltransferase, EC 2.3.1.8
   hydrogenphosphate + Propanoyl-CoA -> Coenzyme A + Propanoyl phosphate  (cytoplasm)
   Genes: g.207239.CDS.2033
   MetaNetX MNXR4501

7. Propionate kinase, EC 2.7.2.1
   ADP + Propanoyl phosphate <-> ATP + Propionate  (cytoplasm)
   Genes: g.207239.CDS.2027
   MetaNetX MNXR4375

8. 2-Oxobutanoate formate lyase, EC 2.3.1.54
   2-Oxobutanoate + Coenzyme A -> Formate + Propanoyl-CoA  (cytoplasm)
   Genes: g.207239.CDS.1209
   MetaNetX MNXR3938

Subsystem: Propanoate metabolism